One subsystem of Model Exported from COBRA Toolbox (emilpaulitz/PCM), a genome-scale metabolic model of Arabidopsis thaliana: 5 reactions and 12 genes.

1. Phosphoglucomutase, EC 5.4.2.2
   beta-D-glucose 6-phosphate <=> Glucose 1-phosphate  (chloroplast)
   Genes: lcl_NC_052399.1_prot_XP_008775517.2_1246 or lcl_NC_052399.1_prot_XP_008775523.1_1245 or lcl_NC_052400.1_prot_XP_038986088.1_1265

2. G1P adenylyltransferase, EC 2.7.7.27
   Adenosine 5-triphosphate + H+, proton + Glucose 1-phosphate => Diphosphate, Pyrophosphate + ADP-Glucose  (chloroplast)
   Genes: (APS2 [At1g05610] and APL2 [At1g27680]) or (APS2 [At1g05610] and APL4 [At2g21590]) or (APS2 [At1g05610] and APL3 [At4g39210]) or (APS2 [At1g05610] and APL1 [At5g19220]) or (APL2 [At1g27680] and (lcl_NC_052392.1_prot_XP_008794735.2_1062 or lcl_NC_052398.1_prot_XP_008782989.2_460)) or (APL4 [At2g21590] and (lcl_NC_052392.1_prot_XP_008794735.2_1062 or lcl_NC_052398.1_prot_XP_008782989.2_460)) or (APL3 [At4g39210] and (lcl_NC_052392.1_prot_XP_008794735.2_1062 or lcl_NC_052398.1_prot_XP_008782989.2_460)) or (APL1 [At5g19220] and (lcl_NC_052392.1_prot_XP_008794735.2_1062 or lcl_NC_052398.1_prot_XP_008782989.2_460))

3. starch synthase, EC 2.4.1.21
   H2O, water + ADP-Glucose => Adenosine 5-diphosphate + H+, proton + Starch, X+1 glucose units  (chloroplast)
   Genes: LOC103702501 or LOC103707191

4. starch synthase, EC 2.4.1.21
   ADP-Glucose + Starch, X+1 glucose units => Adenosine 5-diphosphate + H+, proton + Starch, X+2 glucose units  (chloroplast)
   Genes: LOC103702501 or LOC103707191

5. starch synthase, EC 2.4.1.21
   ADP-Glucose + Starch, X+2 glucose units => Adenosine 5-diphosphate + H+, proton + Starch, X+3 glucose units  (chloroplast)
   Genes: LOC103702501 or LOC103707191

Subsystem: starch synthesis